ATP-driven transport in an organism or community that the file does not name
Subsystem of SRR9205560.asm1 (Gibbons-Lab/2021_microbiome_course_data), a genome-scale metabolic model of an organism or community that the file does not name. It holds 11 reactions and 8 genes.
The model file names no subsystems; reactions are grouped by the subsystem or pathway that their identifiers have in BiGG, VMH, KEGG or MetaCyc, so a group may be only a fragment of its pathway.

- L-Arginine [extracellular space] + ATP [cytosol] + H2O [cytosol] → ADP [cytosol] + L-Arginine [cytosol] + H+ [cytosol] + Phosphate [cytosol]. L-arginine transport via ABC system (EC 3.6.3.21), encoded by k141_125_288 or k141_137_292 or k141_156_61 or k141_80_250.
- L-Asparagine [extracellular space] + ATP [cytosol] + H2O [cytosol] → ADP [cytosol] + L-Asparagine [cytosol] + H+ [cytosol] + Phosphate [cytosol]. L-asparagine transport via ABC system, encoded by k141_125_288 or k141_156_61 or k141_80_250.
- ATP [cytosol] + Glycine [extracellular space] + H2O [cytosol] → ADP [cytosol] + Glycine [cytosol] + H+ [cytosol] + Phosphate [cytosol]. Glycine transport via ABC system, encoded by k141_125_288 or k141_156_61 or k141_80_250.
- ATP [cytosol] + H2O [cytosol] + L-Lysine [extracellular space] → ADP [cytosol] + H+ [cytosol] + L-Lysine [cytosol] + Phosphate [cytosol]. L-lysine transport via ABC system (EC 3.6.3.21), encoded by k141_125_288 or k141_156_61 or k141_80_250.
- ATP [cytosol] + H2O [cytosol] + Sodium [extracellular space] → ADP [cytosol] + H+ [cytosol] + Sodium [cytosol] + Phosphate [cytosol]. NAabc, encoded by k141_152_29 or k141_152_73 or k141_156_95.
- ATP [cytosol] + H2O [cytosol] + L-Phenylalanine [extracellular space] → ADP [cytosol] + H+ [cytosol] + L-Phenylalanine [cytosol] + Phosphate [cytosol]. PHEabc, encoded by k141_125_288 or k141_156_61 or k141_80_250.
- ATP [cytosol] + H2O [cytosol] + Raffinose [extracellular space] → ADP [cytosol] + H+ [cytosol] + Phosphate [cytosol] + Raffinose [cytosol]. Raffinose transport via ABC system (import), no gene assigned.
- ATP [cytosol] + H2O [cytosol] + L-Serine [extracellular space] → ADP [cytosol] + H+ [cytosol] + Phosphate [cytosol] + L-Serine [cytosol]. L-serine transport via ABC system, encoded by k141_125_288 or k141_156_61 or k141_80_250.
- ATP [cytosol] + H2O [cytosol] + L-Threonine [extracellular space] → ADP [cytosol] + H+ [cytosol] + Phosphate [cytosol] + L-Threonine [cytosol]. L-threonine transport via ABC system, encoded by k141_125_288 or k141_156_61 or k141_63_324 or k141_80_250.
- ATP [cytosol] + H2O [cytosol] + L-Tryptophan [extracellular space] → ADP [cytosol] + H+ [cytosol] + Phosphate [cytosol] + L-Tryptophan [cytosol]. TRPabc, encoded by k141_125_288 or k141_156_61 or k141_80_250.
- ATP [cytosol] + H2O [cytosol] + L-Tyrosine [extracellular space] → ADP [cytosol] + H+ [cytosol] + Phosphate [cytosol] + L-Tyrosine [cytosol]. TYRabc, encoded by k141_125_288 or k141_156_61 or k141_80_250.